mono-trans, poly-cis decaprenyl phosphate biosynthesis in an organism or community that the file does not name
Subsystem of Leptolyngbya_sp.O-77 (paromita98/RECONSTRUCTION-OF-GENOME-SCALE-METABOLIC-MODEL), a genome-scale metabolic model of an organism or community that the file does not name. It holds 4 reactions and 3 genes.

- Isopentenyldiphosphate <=> DMAPP in the cytosol. Isopentenyl-diphosphate delta3-delta2-isomerase (EC 5.3.3.2), encoded by NZ_AP017367_1_1048203_1049228.
- Isopentenyldiphosphate + DMAPP <=> PPi + H+ + Geranyldiphosphate in the cytosol. Dimethylallyl-diphosphate:isopentenyl-diphosphate (EC 2.5.1.1), encoded by NZ_AP017367_1_1612841_1613728.
- Isopentenyl phosphate <=> DMAP in the cytosol. Isopentenyl phosphate isomerase (EC 5.3.3.2), encoded by NZ_AP017367_1_1048203_1049228.
- 7 Isopentenyldiphosphate + (2Z,6E)-Farnesyl diphosphate => 7 PPi + 9 H+ + (2Z,6Z,10Z,14Z,18Z,22Z,26Z,30Z,34E)-Decaprenyl diphosphate in the cytosol. (2Z,6E)-farnesyl-diphosphate:isopentenyl-diphosphate farnesylcistransferase (adding 7 isopentenyl units) (EC 2.5.1.86), encoded by NZ_AP017367_1_781536_782249.

Genes: NZ_AP017367_1_1048203_1049228, NZ_AP017367_1_1612841_1613728, NZ_AP017367_1_781536_782249